Inositol phosphate metabolism in Saccharomyces cerevisiae S288C (part 1 of 2)
Subsystem of The Consensus Genome-Scale Metabolic Model of Yeast (hongzhonglu/digital_cell_course), a genome-scale metabolic model of Saccharomyces cerevisiae S288C. It holds 108 reactions and 14 genes.

1. 4PP-IP5 depyrophosphorylation to IP6 (r_0073), EC 2.7.4.21, 2.7.4.24, 3.6.1.52, 3.6.1.60
   4-diphospho-1D-myo-inositol pentakisphosphate + H2O => H+ + myo-inositol hexakisphosphate + phosphate  (cytoplasm)
   Genes: VIP1 [YLR410W] or DDP1 [YOR163W]
   Evidence: PMID 17412958
   KEGG R05779; MetaNetX MNXR103044
   Note: model.S(601,56) curated (PR #222) | rxnDirection curated (PR #227)

2. 5-diphosphoinositol-1,2,3,4,6-pentakisphosphate diphosphohydrolase (r_0082), EC 3.6.1.52, 3.6.1.60
   5-diphospho-1D-myo-inositol pentakisphosphate + H2O => H+ + myo-inositol hexakisphosphate + phosphate  (cytoplasm)
   Genes: DDP1 [YOR163W]
   Evidence: PMID 10419486
   KEGG R05779; MetaNetX MNXR103044
   Note: model.S(601,65) curated (PR #222)

3. 5PP-IP5 pyrophosphorylation to 4,5-PP2-IP4 (r_0088), EC 2.7.4.21, 2.7.4.24
   5-diphospho-1D-myo-inositol pentakisphosphate + 2 H+ + phosphate <=> 4,5-bis(diphospho)-1D-myo-inositol tetrakisphosphate + H2O  (cytoplasm)
   Genes: VIP1 [YLR410W]
   Evidence: PMID 17412958

4. 5PP-IP5 pyrophosphorylation to 5,6-PP2-IP4 (r_0089), EC 2.7.4.21, 2.7.4.24
   5-diphospho-1D-myo-inositol pentakisphosphate + 2 H+ + phosphate <=> 5,6-bis(diphospho)-1D-myo-inositol tetrakisphosphate + H2O  (cytoplasm)
   Genes: VIP1 [YLR410W]
   Evidence: PMID 17412958

5. diphosphoinositol-1,3,4,6-tetrakisphosphate diphosphohydrolase (r_0357), EC 3.6.1.52, 3.6.1.60
   5,6-bis(diphospho)-1D-myo-inositol tetrakisphosphate + 3 H2O => 3 H+ + myo-inositol 1,3,4,5,6-pentakisphosphate + 3 phosphate  (cytoplasm)
   Genes: DDP1 [YOR163W]
   Evidence: PMID 10419486
   Note: model.S(601,314) curated (PR #222)

6. 6PP-IP5 depyrophosphorylation to IP6 (r_0092), EC 2.7.4.21, 2.7.4.24, 3.6.1.52, 3.6.1.60
   6-diphospho-1D-myo-inositol pentakisphosphate + H2O => H+ + myo-inositol hexakisphosphate + phosphate  (cytoplasm)
   Genes: VIP1 [YLR410W] or DDP1 [YOR163W]
   Evidence: PMID 17412958
   KEGG R05779; MetaNetX MNXR103044
   Note: model.S(601,75) curated (PR #222) | rxnDirection curated (PR #227)

7. inositol-1,4,5-triphosphate 6-kinase, nucleus (r_0574), EC 2.7.1.151
   1D-myo-inositol 1,4,5-trisphosphate + ATP => 1D-myo-inositol 1,4,5,6-tetrakisphosphate + ADP + H+  (nucleus)
   Genes: ARG82 [YDR173C]
   Evidence: PMID 11956213
   KEGG R05800; MetaNetX MNXR109847
   Note: model.S(607,459) curated (PR #222)

8. inositol-1,4,5,6- tetrakisphosphate 3-kinase, nucleus (r_0573), EC 2.7.1.151
   1D-myo-inositol 1,4,5,6-tetrakisphosphate + ATP => ADP + H+ + myo-inositol 1,3,4,5,6-pentakisphosphate  (nucleus)
   Genes: ARG82 [YDR173C]
   Evidence: PMID 11956213
   KEGG R05801; MetaNetX MNXR109848
   Note: model.S(607,458) curated (PR #222)

9. inositol-1,4,5-trisphosphate 3-kinase, nucleus (r_0575), EC 2.7.1.151
   1D-myo-inositol 1,4,5-trisphosphate + ATP => 1D-myo-inositol 1,3,4,5-tetrakisphosphate + ADP + H+  (nucleus)
   Genes: ARG82 [YDR173C]
   Evidence: PMID 11956213
   KEGG R03433; MetaNetX MNXR108166
   Note: model.S(607,460) curated (PR #222)

10. inositol-1,3,4,5-triphosphate 6-kinase, nucleus (r_0572), EC 2.7.1.151
   1D-myo-inositol 1,3,4,5-tetrakisphosphate + ATP => ADP + H+ + myo-inositol 1,3,4,5,6-pentakisphosphate  (nucleus)
   Genes: ARG82 [YDR173C]
   Evidence: PMID 11956213
   KEGG R10953; MetaNetX MNXR114260
   Note: model.S(607,457) curated (PR #222)

11. myo-inositol-1-phosphate synthase (r_0758), EC 5.5.1.4
   D-glucose 6-phosphate => 1D-myo-inositol 1-phosphate  (cytoplasm)
   Genes: INO1 [YJL153C]
   MetaNetX MNXR101571

12. myo-inositol 1-phosphatase (r_0757), EC 3.1.3.25
   1D-myo-inositol 1-phosphate + H2O => myo-inositol + phosphate  (cytoplasm)
   Genes: INM2 [YDR287W] or INM1 [YHR046C]
   Evidence: PMID 10844654
   KEGG R01185; MetaNetX MNXR101570

13. PI synthase (1-16:0, 2-16:1), ER membrane (r_2454), EC 2.7.8.11
   CDP-diacylglycerol (1-16:0, 2-16:1) + myo-inositol => 2 H+ + CMP + 1-phosphatidyl-1D-myo-inositol (1-16:0, 2-16:1)  (endoplasmic reticulum membrane)
   Genes: PIS1 [YPR113W]
   Evidence: PMID 22345606
   Note: model.S(1281,1146) curated (PR #222)

14. PI synthase (1-16:1, 2-16:1), ER membrane (r_2455), EC 2.7.8.11
   CDP-diacylglycerol (1-16:1, 2-16:1) + myo-inositol => 2 H+ + CMP + 1-phosphatidyl-1D-myo-inositol (1-16:1, 2-16:1)  (endoplasmic reticulum membrane)
   Genes: PIS1 [YPR113W]
   Evidence: PMID 22345606
   Note: model.S(1281,1147) curated (PR #222)

15. PI synthase (1-18:0, 2-16:1), ER membrane (r_2456), EC 2.7.8.11
   CDP-diacylglycerol (1-18:0, 2-16:1) + myo-inositol => 2 H+ + CMP + 1-phosphatidyl-1D-myo-inositol (1-18:0, 2-16:1)  (endoplasmic reticulum membrane)
   Genes: PIS1 [YPR113W]
   Evidence: PMID 22345606
   Note: model.S(1281,1148) curated (PR #222)

16. PI synthase (1-18:1, 2-16:1), ER membrane (r_2457), EC 2.7.8.11
   CDP-diacylglycerol (1-18:1, 2-16:1) + myo-inositol => 2 H+ + CMP + 1-phosphatidyl-1D-myo-inositol (1-18:1, 2-16:1)  (endoplasmic reticulum membrane)
   Genes: PIS1 [YPR113W]
   Evidence: PMID 22345606
   Note: model.S(1281,1149) curated (PR #222)

17. PI synthase (1-16:0, 2-18:1), ER membrane (r_2458), EC 2.7.8.11
   CDP-diacylglycerol (1-16:0, 2-18:1) + myo-inositol => 2 H+ + CMP + 1-phosphatidyl-1D-myo-inositol (1-16:0, 2-18:1)  (endoplasmic reticulum membrane)
   Genes: PIS1 [YPR113W]
   Evidence: PMID 22345606
   Note: model.S(1281,1150) curated (PR #222)

18. PI synthase (1-16:1, 2-18:1), ER membrane (r_2459), EC 2.7.8.11
   CDP-diacylglycerol (1-16:1, 2-18:1) + myo-inositol => 2 H+ + CMP + 1-phosphatidyl-1D-myo-inositol (1-16:1, 2-18:1)  (endoplasmic reticulum membrane)
   Genes: PIS1 [YPR113W]
   Evidence: PMID 22345606
   Note: model.S(1281,1151) curated (PR #222)

19. PI synthase (1-18:0, 2-18:1), ER membrane (r_2460), EC 2.7.8.11
   CDP-diacylglycerol (1-18:0, 2-18:1) + myo-inositol => 2 H+ + CMP + 1-phosphatidyl-1D-myo-inositol (1-18:0, 2-18:1)  (endoplasmic reticulum membrane)
   Genes: PIS1 [YPR113W]
   Evidence: PMID 22345606
   Note: model.S(1281,1152) curated (PR #222)

20. PI synthase (1-18:1, 2-18:1), ER membrane (r_2461), EC 2.7.8.11
   CDP-diacylglycerol (1-18:1, 2-18:1) + myo-inositol => 2 H+ + CMP + 1-phosphatidyl-1D-myo-inositol (1-18:1, 2-18:1)  (endoplasmic reticulum membrane)
   Genes: PIS1 [YPR113W]
   Evidence: PMID 22345606
   Note: model.S(1281,1153) curated (PR #222)

21. phosphatidylinositol 4-kinase (1-16:0, 2-16:1), vacuolar membrane (r_2828), EC 2.7.1.67
   H+ + 1-phosphatidyl-1D-myo-inositol (1-16:0, 2-16:1) + ATP => ADP + 1-phosphatidyl-1D-myo-inositol 4-phosphate (1-16:0, 2-16:1)  (vacuolar membrane)
   Genes: LSB6 [YJL100W]
   Evidence: PMID 22345606
   Note: model.S(1658,1512) curated (PR #222)

22. phosphatidylinositol 4-kinase (1-16:1, 2-16:1), vacuolar membrane (r_2829), EC 2.7.1.67
   H+ + ATP + 1-phosphatidyl-1D-myo-inositol (1-16:1, 2-16:1) => ADP + 1-phosphatidyl-1D-myo-inositol 4-phosphate (1-16:1, 2-16:1)  (vacuolar membrane)
   Genes: LSB6 [YJL100W]
   Evidence: PMID 22345606
   Note: model.S(1658,1513) curated (PR #222)

23. phosphatidylinositol 4-kinase (1-18:0, 2-16:1), vacuolar membrane (r_2830), EC 2.7.1.67
   H+ + ATP + 1-phosphatidyl-1D-myo-inositol (1-18:0, 2-16:1) => ADP + 1-phosphatidyl-1D-myo-inositol 4-phosphate (1-18:0, 2-16:1)  (vacuolar membrane)
   Genes: LSB6 [YJL100W]
   Evidence: PMID 22345606
   Note: model.S(1658,1514) curated (PR #222)

24. phosphatidylinositol 4-kinase (1-18:1, 2-16:1), vacuolar membrane (r_2831), EC 2.7.1.67
   H+ + ATP + 1-phosphatidyl-1D-myo-inositol (1-18:1, 2-16:1) => ADP + 1-phosphatidyl-1D-myo-inositol 4-phosphate (1-18:1, 2-16:1)  (vacuolar membrane)
   Genes: LSB6 [YJL100W]
   Evidence: PMID 22345606
   Note: model.S(1658,1515) curated (PR #222)

25. phosphatidylinositol 4-kinase (1-16:0, 2-18:1), vacuolar membrane (r_2832), EC 2.7.1.67
   H+ + ATP + 1-phosphatidyl-1D-myo-inositol (1-16:0, 2-18:1) => ADP + 1-phosphatidyl-1D-myo-inositol 4-phosphate (1-16:0, 2-18:1)  (vacuolar membrane)
   Genes: LSB6 [YJL100W]
   Evidence: PMID 22345606
   Note: model.S(1658,1516) curated (PR #222)

26. phosphatidylinositol 4-kinase (1-16:1, 2-18:1), vacuolar membrane (r_2833), EC 2.7.1.67
   H+ + ATP + 1-phosphatidyl-1D-myo-inositol (1-16:1, 2-18:1) => ADP + 1-phosphatidyl-1D-myo-inositol 4-phosphate (1-16:1, 2-18:1)  (vacuolar membrane)
   Genes: LSB6 [YJL100W]
   Evidence: PMID 22345606
   Note: model.S(1658,1517) curated (PR #222)

27. phosphatidylinositol 4-kinase (1-18:0, 2-18:1), vacuolar membrane (r_2834), EC 2.7.1.67
   H+ + ATP + 1-phosphatidyl-1D-myo-inositol (1-18:0, 2-18:1) => ADP + 1-phosphatidyl-1D-myo-inositol 4-phosphate (1-18:0, 2-18:1)  (vacuolar membrane)
   Genes: LSB6 [YJL100W]
   Evidence: PMID 22345606
   Note: model.S(1658,1518) curated (PR #222)

28. phosphatidylinositol 4-kinase (1-18:1, 2-18:1), vacuolar membrane (r_2835), EC 2.7.1.67
   H+ + ATP + 1-phosphatidyl-1D-myo-inositol (1-18:1, 2-18:1) => ADP + 1-phosphatidyl-1D-myo-inositol 4-phosphate (1-18:1, 2-18:1)  (vacuolar membrane)
   Genes: LSB6 [YJL100W]
   Evidence: PMID 22345606
   Note: model.S(1658,1519) curated (PR #222)

29. PI 3-P 5-kinase (1-16:0, 2-16:1), vacuolar membrane (r_2876), EC 2.7.1.150
   H+ + ATP + 1-phosphatidyl-1D-myo-inositol 3-phosphate (1-16:0, 2-16:1) => ADP + 1-phosphatidyl-1D-myo-inositol 3,5-bisphosphate (1-16:0, 2-16:1)  (vacuolar membrane)
   Genes: FAB1 [YFR019W]
   Evidence: PMID 22345606
   Note: model.S(1658,1560) curated (PR #222)

30. PI 3-P 5-kinase (1-16:1, 2-16:1), vacuolar membrane (r_2877), EC 2.7.1.150
   H+ + ATP + 1-phosphatidyl-1D-myo-inositol 3-phosphate (1-16:1, 2-16:1) => ADP + 1-phosphatidyl-1D-myo-inositol 3,5-bisphosphate (1-16:1, 2-16:1)  (vacuolar membrane)
   Genes: FAB1 [YFR019W]
   Evidence: PMID 22345606
   Note: model.S(1658,1561) curated (PR #222)

31. PI 3-P 5-kinase (1-18:0, 2-16:1), vacuolar membrane (r_2878), EC 2.7.1.150
   H+ + ATP + 1-phosphatidyl-1D-myo-inositol 3-phosphate (1-18:0, 2-16:1) => ADP + 1-phosphatidyl-1D-myo-inositol 3,5-bisphosphate (1-18:0, 2-16:1)  (vacuolar membrane)
   Genes: FAB1 [YFR019W]
   Evidence: PMID 22345606
   Note: model.S(1658,1562) curated (PR #222)

32. PI 3-P 5-kinase (1-18:1, 2-16:1), vacuolar membrane (r_2879), EC 2.7.1.150
   H+ + ATP + 1-phosphatidyl-1D-myo-inositol 3-phosphate (1-18:1, 2-16:1) => ADP + 1-phosphatidyl-1D-myo-inositol 3,5-bisphosphate (1-18:1, 2-16:1)  (vacuolar membrane)
   Genes: FAB1 [YFR019W]
   Evidence: PMID 22345606
   Note: model.S(1658,1563) curated (PR #222)

33. PI 3-P 5-kinase (1-16:0, 2-18:1), vacuolar membrane (r_2880), EC 2.7.1.150
   H+ + ATP + 1-phosphatidyl-1D-myo-inositol 3-phosphate (1-16:0, 2-18:1) => ADP + 1-phosphatidyl-1D-myo-inositol 3,5-bisphosphate (1-16:0, 2-18:1)  (vacuolar membrane)
   Genes: FAB1 [YFR019W]
   Evidence: PMID 22345606
   Note: model.S(1658,1564) curated (PR #222)

34. PI 3-P 5-kinase (1-16:1, 2-18:1), vacuolar membrane (r_2881), EC 2.7.1.150
   H+ + ATP + 1-phosphatidyl-1D-myo-inositol 3-phosphate (1-16:1, 2-18:1) => ADP + 1-phosphatidyl-1D-myo-inositol 3,5-bisphosphate (1-16:1, 2-18:1)  (vacuolar membrane)
   Genes: FAB1 [YFR019W]
   Evidence: PMID 22345606
   Note: model.S(1658,1565) curated (PR #222)

35. PI 3-P 5-kinase (1-18:0, 2-18:1), vacuolar membrane (r_2882), EC 2.7.1.150
   H+ + ATP + 1-phosphatidyl-1D-myo-inositol 3-phosphate (1-18:0, 2-18:1) => ADP + 1-phosphatidyl-1D-myo-inositol 3,5-bisphosphate (1-18:0, 2-18:1)  (vacuolar membrane)
   Genes: FAB1 [YFR019W]
   Evidence: PMID 22345606
   Note: model.S(1658,1566) curated (PR #222)

36. PI 3-P 5-kinase (1-18:1, 2-18:1), vacuolar membrane (r_2883), EC 2.7.1.150
   H+ + ATP + 1-phosphatidyl-1D-myo-inositol 3-phosphate (1-18:1, 2-18:1) => ADP + 1-phosphatidyl-1D-myo-inositol 3,5-bisphosphate (1-18:1, 2-18:1)  (vacuolar membrane)
   Genes: FAB1 [YFR019W]
   Evidence: PMID 22345606
   Note: model.S(1658,1567) curated (PR #222)

37. PI 3,5-P2 phosphatase (1-16:0, 2-16:1), cell envelope (r_3176), EC 3.1.3.-, 3.1.3.36
   H2O + 1-phosphatidyl-1D-myo-inositol 3,5-bisphosphate (1-16:0, 2-16:1) => 2 H+ + 1-phosphatidyl-1D-myo-inositol 3-phosphate (1-16:0, 2-16:1) + phosphate  (cell envelope)
   Genes: INP52 [YNL106C] or INP53 [YOR109W]
   Evidence: PMID 22345606
   Note: model.S(600,1850) curated (PR #222)

38. PI 3-P phosphatase (1-16:0, 2-16:1), cell envelope (r_3112), EC 3.1.3.-, 3.1.3.36
   H2O + 1-phosphatidyl-1D-myo-inositol 3-phosphate (1-16:0, 2-16:1) => 2 H+ + 1-phosphatidyl-1D-myo-inositol (1-16:0, 2-16:1) + phosphate  (cell envelope)
   Genes: INP52 [YNL106C] or INP53 [YOR109W]
   Evidence: PMID 22345606
   Note: model.S(600,1786) curated (PR #222)

39. phosphatidylinositol 4-kinase (1-16:0, 2-16:1), cell envelope (r_2820), EC 2.7.1.67
   H+ + ATP + 1-phosphatidyl-1D-myo-inositol (1-16:0, 2-16:1) => ADP + 1-phosphatidyl-1D-myo-inositol 4-phosphate (1-16:0, 2-16:1)  (cell envelope)
   Genes: LSB6 [YJL100W] or STT4 [YLR305C]
   Evidence: PMID 22345606
   Note: model.S(600,1504) curated (PR #222)

40. PI 4-P phosphatase (1-16:0, 2-16:1), cell envelope (r_3144), EC 3.1.3.-, 3.1.3.36
   1-phosphatidyl-1D-myo-inositol 4-phosphate (1-16:0, 2-16:1) + H2O => 2 H+ + 1-phosphatidyl-1D-myo-inositol (1-16:0, 2-16:1) + phosphate  (cell envelope)
   Genes: INP52 [YNL106C] or INP53 [YOR109W]
   Evidence: PMID 22345606
   Note: model.S(600,1818) curated (PR #222)

41. PI 3,5-P2 phosphatase (1-16:1, 2-16:1), cell envelope (r_3177), EC 3.1.3.-, 3.1.3.36
   H2O + 1-phosphatidyl-1D-myo-inositol 3,5-bisphosphate (1-16:1, 2-16:1) => 2 H+ + phosphate + 1-phosphatidyl-1D-myo-inositol 3-phosphate (1-16:1, 2-16:1)  (cell envelope)
   Genes: INP52 [YNL106C] or INP53 [YOR109W]
   Evidence: PMID 22345606
   Note: model.S(600,1851) curated (PR #222)

42. PI 3-P phosphatase (1-16:1, 2-16:1), cell envelope (r_3113), EC 3.1.3.-, 3.1.3.36
   H2O + 1-phosphatidyl-1D-myo-inositol 3-phosphate (1-16:1, 2-16:1) => 2 H+ + 1-phosphatidyl-1D-myo-inositol (1-16:1, 2-16:1) + phosphate  (cell envelope)
   Genes: INP52 [YNL106C] or INP53 [YOR109W]
   Evidence: PMID 22345606
   Note: model.S(600,1787) curated (PR #222)

43. phosphatidylinositol 4-kinase (1-16:1, 2-16:1), cell envelope (r_2821), EC 2.7.1.67
   H+ + ATP + 1-phosphatidyl-1D-myo-inositol (1-16:1, 2-16:1) => ADP + 1-phosphatidyl-1D-myo-inositol 4-phosphate (1-16:1, 2-16:1)  (cell envelope)
   Genes: LSB6 [YJL100W] or STT4 [YLR305C]
   Evidence: PMID 22345606
   Note: model.S(600,1505) curated (PR #222)

44. PI 4-P phosphatase (1-16:1, 2-16:1), cell envelope (r_3145), EC 3.1.3.-, 3.1.3.36
   1-phosphatidyl-1D-myo-inositol 4-phosphate (1-16:1, 2-16:1) + H2O => 2 H+ + 1-phosphatidyl-1D-myo-inositol (1-16:1, 2-16:1) + phosphate  (cell envelope)
   Genes: INP52 [YNL106C] or INP53 [YOR109W]
   Evidence: PMID 22345606
   Note: model.S(600,1819) curated (PR #222)

45. PI 3,5-P2 phosphatase (1-18:0, 2-16:1), cell envelope (r_3178), EC 3.1.3.-, 3.1.3.36
   H2O + 1-phosphatidyl-1D-myo-inositol 3,5-bisphosphate (1-18:0, 2-16:1) => 2 H+ + phosphate + 1-phosphatidyl-1D-myo-inositol 3-phosphate (1-18:0, 2-16:1)  (cell envelope)
   Genes: INP52 [YNL106C] or INP53 [YOR109W]
   Evidence: PMID 22345606
   Note: model.S(600,1852) curated (PR #222)

46. PI 3-P phosphatase (1-18:0, 2-16:1), cell envelope (r_3114), EC 3.1.3.-, 3.1.3.36
   H2O + 1-phosphatidyl-1D-myo-inositol 3-phosphate (1-18:0, 2-16:1) => 2 H+ + 1-phosphatidyl-1D-myo-inositol (1-18:0, 2-16:1) + phosphate  (cell envelope)
   Genes: INP52 [YNL106C] or INP53 [YOR109W]
   Evidence: PMID 22345606
   Note: model.S(600,1788) curated (PR #222)

47. phosphatidylinositol 4-kinase (1-18:0, 2-16:1), cell envelope (r_2822), EC 2.7.1.67
   H+ + ATP + 1-phosphatidyl-1D-myo-inositol (1-18:0, 2-16:1) => ADP + 1-phosphatidyl-1D-myo-inositol 4-phosphate (1-18:0, 2-16:1)  (cell envelope)
   Genes: LSB6 [YJL100W] or STT4 [YLR305C]
   Evidence: PMID 22345606
   Note: model.S(600,1506) curated (PR #222)

48. PI 4-P phosphatase (1-18:0, 2-16:1), cell envelope (r_3146), EC 3.1.3.-, 3.1.3.36
   1-phosphatidyl-1D-myo-inositol 4-phosphate (1-18:0, 2-16:1) + H2O => 2 H+ + 1-phosphatidyl-1D-myo-inositol (1-18:0, 2-16:1) + phosphate  (cell envelope)
   Genes: INP52 [YNL106C] or INP53 [YOR109W]
   Evidence: PMID 22345606
   Note: model.S(600,1820) curated (PR #222)

49. PI 3,5-P2 phosphatase (1-18:1, 2-16:1), cell envelope (r_3179), EC 3.1.3.-, 3.1.3.36
   H2O + 1-phosphatidyl-1D-myo-inositol 3,5-bisphosphate (1-18:1, 2-16:1) => 2 H+ + phosphate + 1-phosphatidyl-1D-myo-inositol 3-phosphate (1-18:1, 2-16:1)  (cell envelope)
   Genes: INP52 [YNL106C] or INP53 [YOR109W]
   Evidence: PMID 22345606
   Note: model.S(600,1853) curated (PR #222)

50. PI 3-P phosphatase (1-18:1, 2-16:1), cell envelope (r_3115), EC 3.1.3.-, 3.1.3.36
   H2O + 1-phosphatidyl-1D-myo-inositol 3-phosphate (1-18:1, 2-16:1) => 2 H+ + 1-phosphatidyl-1D-myo-inositol (1-18:1, 2-16:1) + phosphate  (cell envelope)
   Genes: INP52 [YNL106C] or INP53 [YOR109W]
   Evidence: PMID 22345606
   Note: model.S(600,1789) curated (PR #222)

51. phosphatidylinositol 4-kinase (1-18:1, 2-16:1), cell envelope (r_2823), EC 2.7.1.67
   H+ + ATP + 1-phosphatidyl-1D-myo-inositol (1-18:1, 2-16:1) => ADP + 1-phosphatidyl-1D-myo-inositol 4-phosphate (1-18:1, 2-16:1)  (cell envelope)
   Genes: LSB6 [YJL100W] or STT4 [YLR305C]
   Evidence: PMID 22345606
   Note: model.S(600,1507) curated (PR #222)

52. PI 4-P phosphatase (1-18:1, 2-16:1), cell envelope (r_3147), EC 3.1.3.-, 3.1.3.36
   1-phosphatidyl-1D-myo-inositol 4-phosphate (1-18:1, 2-16:1) + H2O => 2 H+ + 1-phosphatidyl-1D-myo-inositol (1-18:1, 2-16:1) + phosphate  (cell envelope)
   Genes: INP52 [YNL106C] or INP53 [YOR109W]
   Evidence: PMID 22345606
   Note: model.S(600,1821) curated (PR #222)

53. PI 3,5-P2 phosphatase (1-16:0, 2-18:1), cell envelope (r_3180), EC 3.1.3.-, 3.1.3.36
   H2O + 1-phosphatidyl-1D-myo-inositol 3,5-bisphosphate (1-16:0, 2-18:1) => 2 H+ + phosphate + 1-phosphatidyl-1D-myo-inositol 3-phosphate (1-16:0, 2-18:1)  (cell envelope)
   Genes: INP52 [YNL106C] or INP53 [YOR109W]
   Evidence: PMID 22345606
   Note: model.S(600,1854) curated (PR #222)

54. PI 3-P phosphatase (1-16:0, 2-18:1), cell envelope (r_3116), EC 3.1.3.-, 3.1.3.36
   H2O + 1-phosphatidyl-1D-myo-inositol 3-phosphate (1-16:0, 2-18:1) => 2 H+ + 1-phosphatidyl-1D-myo-inositol (1-16:0, 2-18:1) + phosphate  (cell envelope)
   Genes: INP52 [YNL106C] or INP53 [YOR109W]
   Evidence: PMID 22345606
   Note: model.S(600,1790) curated (PR #222)

55. phosphatidylinositol 4-kinase (1-16:0, 2-18:1), cell envelope (r_2824), EC 2.7.1.67
   H+ + ATP + 1-phosphatidyl-1D-myo-inositol (1-16:0, 2-18:1) => ADP + 1-phosphatidyl-1D-myo-inositol 4-phosphate (1-16:0, 2-18:1)  (cell envelope)
   Genes: LSB6 [YJL100W] or STT4 [YLR305C]
   Evidence: PMID 22345606
   Note: model.S(600,1508) curated (PR #222)

56. PI 4-P phosphatase (1-16:0, 2-18:1), cell envelope (r_3148), EC 3.1.3.-, 3.1.3.36
   1-phosphatidyl-1D-myo-inositol 4-phosphate (1-16:0, 2-18:1) + H2O => 2 H+ + 1-phosphatidyl-1D-myo-inositol (1-16:0, 2-18:1) + phosphate  (cell envelope)
   Genes: INP52 [YNL106C] or INP53 [YOR109W]
   Evidence: PMID 22345606
   Note: model.S(600,1822) curated (PR #222)

57. PI 3,5-P2 phosphatase (1-16:1, 2-18:1), cell envelope (r_3181), EC 3.1.3.-, 3.1.3.36
   H2O + 1-phosphatidyl-1D-myo-inositol 3,5-bisphosphate (1-16:1, 2-18:1) => 2 H+ + phosphate + 1-phosphatidyl-1D-myo-inositol 3-phosphate (1-16:1, 2-18:1)  (cell envelope)
   Genes: INP52 [YNL106C] or INP53 [YOR109W]
   Evidence: PMID 22345606
   Note: model.S(600,1855) curated (PR #222)